Fatty acid oxidation in Helicobacter pylori GAM83Bi
Subsystem of AGORA2 Helicobacter pylori GAM83Bi, a genome-scale metabolic model of Helicobacter pylori GAM83Bi, version 2.01. It holds 9 reactions and 7 genes.
Reactions are grouped by the subsystem they have in other AGORA2 strains.

1. acetyl-CoA C-acyltransferase (butanoyl-CoA) (r), EC 2.3.1.16
   Acetyl-CoA + Butanoyl-CoA <-> 3-Oxohexanoyl-CoA + CoA  (cytoplasm)
   Genes: HMPREF1427_RS05605 or WP_025451513.1 or HMPREF1427_RS05605
   MetaNetX MNXR343

2. acetyl-CoA C-acyltransferase (hexanoyl-CoA) (r), EC 2.3.1.16
   Acetyl-CoA + Hexanoyl-CoA (n-C6:0CoA) <-> 3-Oxooctanoyl-CoA + CoA  (cytoplasm)
   Genes: HMPREF1427_RS05605
   MetaNetX MNXR344

3. acetyl-CoA C-acyltransferase (octanoyl-CoA) (r), EC 2.3.1.16
   Acetyl-CoA + Octanoyl-CoA (n-C8:0CoA) <-> 3-Oxodecanoyl-CoA + CoA  (cytoplasm)
   Genes: HMPREF1427_RS05605
   MetaNetX MNXR345

4. acetyl-CoA C-acyltransferase (decanoyl-CoA) (r), EC 2.3.1.16
   Acetyl-CoA + Decanoyl-CoA (n-C10:0CoA) <-> 3-Oxododecanoyl-CoA + CoA  (cytoplasm)
   Genes: HMPREF1427_RS05605
   MetaNetX MNXR346

5. acetyl-CoA C-acyltransferase (dodecanoyl-CoA) (r), EC 2.3.1.16
   Acetyl-CoA + Dodecanoyl-CoA (n-C12:0CoA) <-> 3-Oxotetradecanoyl-CoA + CoA  (cytoplasm)
   Genes: HMPREF1427_RS05605
   MetaNetX MNXR347

6. acetyl-CoA C-acyltransferase (tetradecanoyl-CoA) (r), EC 2.3.1.16
   Acetyl-CoA + Tetradecanoyl-CoA (n-C14:0CoA) <-> 3-oxopalmitoyl-CoA(4-) + CoA  (cytoplasm)
   Genes: HMPREF1427_RS05605
   MetaNetX MNXR348

7. O-Acylcarnitine acylhydrolase
   H2O + O-Acylcarnitine <-> R total + L-Carnitine + H+  (cytoplasm)
   Genes: WP_001964729.1

8. Acetyl Coenzyme A Acp Transacylase, EC 2.3.1.38
   acyl carrier protein + Acetyl-CoA <-> Acetyl-ACP + CoA  (cytoplasm)
   Genes: HMPREF1427_RS04575 and HMPREF1427_RS07960
   MetaNetX MNXR35617

9. Palmitoyl-CoA:retinol O-acyltransferase
   O2 + Palmitoyl-CoA (n-C16:0CoA) + All-trans-Retinol -> Retinyl Palmitate + CoA + H2O  (cytoplasm)
   Genes: WP_001965980.1 or HMPREF1427_RS07525